# Cardiolipin Biosynthesis CL(22:5(4Z,7Z,10Z,13Z,16Z)/14:0/18:4(6Z,9Z,12Z,15Z)/16:0) (SMP0229629)

Organism: Homo sapiens
Category: Metabolite Pathway / Metabolic

## Description
Cardiolipin (CL) is an important component of the inner mitochondrial membrane where it constitutes about 20% of the total lipid composition. It is essential for the optimal function of numerous enzymes that are involved in mitochondrial energy metabolism (Wikipedia). Cardiolipin biosynthesis occurs mainly in the mitochondria, but there also exists an alternative synthesis route for CDP-diacylglycerol that takes place in the endoplasmic reticulum. This second route may supplement this pathway. All membrane-localized enzymes are coloured dark green in the image. First, dihydroxyacetone phosphate (or glycerone phosphate) from glycolysis is used by the cytosolic enzyme glycerol-3-phosphate dehydrogenase [NAD(+)] to synthesize sn-glycerol 3-phosphate. Second, the mitochondrial outer membrane enzyme glycerol-3-phosphate acyltransferase esterifies an acyl-group to the sn-1 position of sn-glycerol 3-phosphate to form 1-acyl-sn-glycerol 3-phosphate (lysophosphatidic acid or LPA). Third, the enzyme 1-acyl-sn-glycerol-3-phosphate acyltransferase converts LPA into phosphatidic acid (PA or 1,2-diacyl-sn-glycerol 3-phosphate) by esterifying an acyl-group to the sn-2 position of the glycerol backbone. PA is then transferred to the inner mitochondrial membrane to continue cardiolipin synthesis. Fourth, magnesium-dependent phosphatidate cytidylyltransferase catalyzes the conversion of PA into CDP-diacylglycerol. Fifth, CDP-diacylglycerol--glycerol-3-phosphate 3-phosphatidyltransferase synthesizes phosphatidylglycerophosphate (PGP). Sixth, phosphatidylglycerophosphatase and protein-tyrosine phosphatase dephosphorylates PGP to form phosphatidylglycerol (PG). Last, cardiolipin synthase catalyzes the synthesis of cardiolipin by transferring a phosphatidyl group from a second CDP-diacylglycerol to PG. It requires a divalent metal cation cofactor.

## Reactions among these elements
1. Dihydroxyacetone phosphate + NADH => Glycerol 3-phosphate + NAD; catalyst: Glycerol-3-phosphate dehydrogenase [NAD(+)], cytoplasmic (GPD1)
2. Osbondoyl-CoA + Glycerol 3-phosphate => Coenzyme A + LysoPA(22:5(4Z,7Z,10Z,13Z,16Z)/0:0); catalyst: Glycerol-3-phosphate acyltransferase (GPAM)

## Proteins
Glycerol-3-phosphate dehydrogenase [NAD(+)], cytoplasmic (GPD1, P21695); 1-Acyl-sn-glycerol-3-phosphate acyltransferase epsilon (AGPAT5, Q9NUQ2); Phosphatidate cytidylyltransferase 2 (CDS2, O95674); CDP-diacylglycerol--glycerol-3-phosphate 3-phosphatidyltransferase, mitochondrial (PGS1, Q32NB8); Phosphatidylglycerophosphatase and protein-tyrosine phosphatase 1 (PTPMT1, Q8WUK0); Cardiolipin synthase (CRLS1, Q9UJA2); Glycerol-3-phosphate acyltransferase

## Genes in the diagram
GPAM

## Metabolites
Coenzyme A; Cytidine monophosphate; Cytidine triphosphate; Dihydroxyacetone phosphate; Glycerol 3-phosphate; Hydrogen Ion; LysoPA(22:5(4Z,7Z,10Z,13Z,16Z)/0:0); NAD; NADH; Osbondoyl-CoA; PA(22:5(4Z,7Z,10Z,13Z,16Z)/14:0); PG(16:0/16:0); Phosphate; Pyrophosphate; Tetradecanoyl-CoA ; Water

## References
PMID 16678169, PMID 21173190, PMID 22409430, PMID 18238778, PMID 24549054, PMID 7772607, PMID 14702039, PMID 17974005